SRR22360824_bin.17 (ParkinsonLab/Chicken_microbiome): even iso-branched-chain fatty acid biosynthesis
Organism: an organism or community that the file does not name
54 reactions and 4 genes.

reaction | equation | compartment | EC | gene rule | PMID
rxn05324_c0: Dodecanoyl-[acyl-carrier protein]:malonyl-CoA C-acyltransferase(decarboxylating, oxoacyl- and enoyl-reducing) | H+ + NADH + (2E)-Dodecenoyl-[acp] => NAD + Dodecanoyl-ACP | cytosol | 1.3.1.9 | k141_160364_8840_8082 | -
rxn05345_c0: dodecanoyl-[acyl-carrier-protein]:malonyl-[acyl-carrier-protein] C-acyltransferase (decarboxylating) | H+ + Dodecanoyl-ACP + Malonyl-acyl-carrierprotein- => CO2 + ACP + 3-oxotetradecanoyl-acp | cytosol | 2.3.1.179, 2.3.1.41 | k141_160364_14586_13357 | -
rxn31225_c0: 3-oxoacyl-[acyl-carrier-protein] synthase III, beta-ketoacyl-ACP synthase III / 3-ketoacyl-acyl carrier protein synthase III (KAS III) | Acetyl-CoA + ACP <=> CoA + Acetyl-ACP | cytosol | 2.3.1.179 | k141_160364_14580_13354 | -
rxn05347_c0: Acyl-[acyl-carrier-protein]:malonyl-[acyl-carrier-protein] C-acyltransferase (decarboxylating) | H+ + Malonyl-acyl-carrierprotein- + Acetyl-ACP => CO2 + ACP + Acetoacetyl-ACP | cytosol | 2.3.1.179, 2.3.1.41 | k141_160364_14586_13357 | -
rxn06556_c0: Dodecanoyl-[acyl-carrier-protein] hydrolase | H2O + Dodecanoyl-ACP => H+ + ACP + ddca | cytosol | 3.1.2.14 | - | -
rxn05329_c0: (3R)-3-Hydroxybutanoyl-[acyl-carrier-protein] hydro-lyase | (R)-3-Hydroxybutanoyl-[acyl-carrier protein] => H2O + But-2-enoyl-[acyl-carrier protein] | cytosol | 4.2.1.59, 4.2.1.58, 4.2.1.60, 4.2.1.61 | - | -
rxn05322_c0: Butyryl-[acyl-carrier protein]:malonyl-CoA C-acyltransferase(decarboxylating, oxoacyl- and enoyl-reducing) | H+ + NADH + But-2-enoyl-[acyl-carrier protein] => NAD + Butyryl-ACP | cytosol | 1.3.1.9 | k141_160364_8840_8082 | -
rxn05346_c0: butyryl-[acyl-carrier protein]:malonyl-[acyl-carrier-protein] C-acyltransferase (decarboxylating) | H+ + Butyryl-ACP + Malonyl-acyl-carrierprotein- => CO2 + ACP + 3-Oxohexanoyl-[acp] | cytosol | 2.3.1.179, 2.3.1.41 | k141_160364_14586_13357 | -
rxn05353_c0: Butyryl-[acyl-carrier protein]:malonyl-CoA C-acyltransferase(decarboxylating, oxoacyl- and enoyl-reducing and thioester-hydrolysing) | H+ + NADPH + But-2-enoyl-[acyl-carrier protein] => NADP + Butyryl-ACP | cytosol | 1.3.1.104, 1.3.1.10 | k141_160364_8837_8082 | -
rxn07981_c0: 3-hydroxyacyl-[acyl-carrier-protein] dehydratase (n-C4:0) | (R)-3-Hydroxyacyl-[acyl-carrier protein] <=> H2O + But-2-enoyl-[acyl-carrier protein] | cytosol | 4.2.1.59, 4.2.1.58, 4.2.1.60, 4.2.1.61 | - | -
rxn05330_c0: (3R)-3-Hydroxybutanoyl-[acyl-carrier-protein] hydro-lyase | D-3-Hydroxyhexanoyl-[acp] <=> H2O + (2E)-Hexenoyl-[acp] | cytosol | 4.2.1.59, 4.2.1.58, 4.2.1.60, 4.2.1.61 | - | -
rxn05326_c0: Hexanoyl-[acyl-carrier protein]:malonyl-CoA C-acyltransferase(decarboxylating, oxoacyl- and enoyl-reducing) | H+ + NADH + (2E)-Hexenoyl-[acp] => NAD + Hexanoyl-ACP | cytosol | 1.3.1.9 | k141_160364_8840_8082 | -
rxn05350_c0: hexanoyl-[acyl-carrier protein]:malonyl-[acyl-carrier-protein] C-acyltransferase (decarboxylating) | H+ + Hexanoyl-ACP + Malonyl-acyl-carrierprotein- => CO2 + ACP + 3-oxooctanoyl-acp | cytosol | 2.3.1.179, 2.3.1.41 | k141_160364_14586_13357 | -
rxn05357_c0: Hexanoyl-[acyl-carrier protein]:oxoacyl- and enoyl-reducing and thioester-hydrolysing) | H+ + NADPH + (2E)-Hexenoyl-[acp] => NADP + Hexanoyl-ACP | cytosol | 1.3.1.10, 1.3.1.104, 1.3.1.39 | k141_160364_8837_8082 | -
rxn05332_c0: (3R)-3-Hydroxypalmitoyl-[acyl-carrier-protein] hydro-lyase | R-3-hydroxypalmitoyl-acyl-carrierprotein- <=> H2O + (2E)-Hexadecenoyl-[acp] | cytosol | 4.2.1.59, 4.2.1.58, 4.2.1.60, 4.2.1.61 | - | -
rxn05328_c0: Hexadecanoyl-[acyl-carrier protein]:malonyl-CoA C-acyltransferase(decarboxylating, oxoacyl- and enoyl-reducing) | H+ + NADH + (2E)-Hexadecenoyl-[acp] => NAD + hexadecanoyl-acp | cytosol | 1.3.1.9 | k141_160364_8840_8082 | -
rxn05354_c0: Hexadecanoyl-[acyl-carrier protein:malonyl-CoA C-acyltransferase(decarboxylating, oxoacyl- and enoyl-reducing and thioester-hydrolysing) | H+ + NADPH + (2E)-Hexadecenoyl-[acp] => NADP + hexadecanoyl-acp | cytosol | 1.3.1.104, 1.3.1.10 | k141_160364_8837_8082 | -
rxn08392_c0: trans hexadecenoyl-[acp] reductase | H+ + NADH + (2E)-Hexadecenoyl-[acp] => NAD + Palmitoyl-ACP | cytosol | 1.3.1.9 | k141_160364_8840_8082 | -
rxn08393_c0: trans hexadecenoyl-[acp] reductase (NADPH, B-specific) | H+ + NADPH + (2E)-Hexadecenoyl-[acp] <=> NADP + Palmitoyl-ACP | cytosol | 1.3.1.10, 1.3.1.104, 1.3.1.39 | k141_160364_8837_8082 | -
rxn05333_c0: (3R)-3-Hydroxybutanoyl-[acyl-carrier-protein] hydro-lyase | (R)-3-Hydroxydecanoyl-[acyl-carrier protein] <=> H2O + (2E)-Decenoyl-[acp] | cytosol | 4.2.1.59, 4.2.1.58, 4.2.1.60, 4.2.1.61 | - | -
rxn05327_c0: Decanoyl-[acyl-carrier protein]:malonyl-CoA C-acyltransferase(decarboxylating, oxoacyl- and enoyl-reducing) | H+ + NADH + (2E)-Decenoyl-[acp] => NAD + Decanoyl-ACP | cytosol | 1.3.1.9 | k141_160364_8840_8082 | -
rxn05348_c0: Decanoyl-[acyl-carrier protein]:malonyl-[acyl-carrier-protein] C-acyltransferase (decarboxylating) | H+ + Decanoyl-ACP + Malonyl-acyl-carrierprotein- => CO2 + ACP + 3-oxododecanoyl-acp | cytosol | 2.3.1.179, 2.3.1.41 | k141_160364_14586_13357 | -
rxn08433_c0: fatty-acyl-ACP hydrolase | H2O + Decanoyl-ACP => H+ + ACP + Decanoate | cytosol | 3.1.2.14 | - | -
rxn05356_c0: Decanoyl-[acyl-carrier protein]:malonyl-CoA C-acyltransferase(decarboxylating, oxoacyl- and enoyl-reducing and thioester-hydrolysing) | H+ + NADPH + (2E)-Decenoyl-[acp] => NADP + Decanoyl-ACP | cytosol | 1.3.1.104, 1.3.1.10 | k141_160364_8837_8082 | -
rxn05334_c0: (3R)-3-Hydroxybutanoyl-[acyl-carrier-protein] hydro-lyase | (R)-3-Hydroxyoctanoyl-[acyl-carrier protein] => H2O + (2E)-Octenoyl-[acp] | cytosol | 4.2.1.59, 4.2.1.58, 4.2.1.60, 4.2.1.61 | - | -
rxn05325_c0: Octanoyl-[acyl-carrier protein]:malonyl-CoA C-acyltransferase(decarboxylating, oxoacyl- and enoyl-reducing) | H+ + NADH + (2E)-Octenoyl-[acp] => NAD + Octanoyl-ACP | cytosol | 1.3.1.9 | k141_160364_8840_8082 | -
rxn05343_c0: Octanoyl-[acyl-carrier protein]:malonyl-[acyl-carrier-protein] C-acyltransferase (decarboxylating) | H+ + Octanoyl-ACP + Malonyl-acyl-carrierprotein- => CO2 + 3-oxodecanoyl-acp + ACP | cytosol | 2.3.1.179, 2.3.1.41 | k141_160364_14586_13357 | -
rxn08438_c0: fatty-acyl-ACP hydrolase | H2O + Octanoyl-ACP => H+ + ACP + octanoate | cytosol | 3.1.2.14 | - | -
rxn05352_c0: Octanoyl-[acyl-carrier protein]:malonyl-CoA C-acyltransferase(decarboxylating, oxoacyl- and enoyl-reducing and thioester-hydrolysing) | H+ + NADPH + (2E)-Octenoyl-[acp] => NADP + Octanoyl-ACP | cytosol | 1.3.1.10, 1.3.1.104, 1.3.1.39 | k141_160364_8837_8082 | -
rxn05335_c0: (3R)-3-Hydroxypalmitoyl-[acyl-carrier-protein] hydro-lyase | HMA <=> H2O + (2E)-Tetradecenoyl-[acp] | cytosol | 4.2.1.59, 4.2.1.58, 4.2.1.60, 4.2.1.61 | - | -
rxn05323_c0: Tetradecanoyl-[acyl-carrier protein]:malonyl-CoA C-acyltransferase(decarboxylating, oxoacyl- and enoyl-reducing) | H+ + NADH + (2E)-Tetradecenoyl-[acp] => NAD + Myristoyl-ACP | cytosol | 1.3.1.9 | k141_160364_8840_8082 | -
rxn05344_c0: Tetradecanoyl-[acyl-carrier protein]:malonyl-[acyl-carrier-protein] C-acyltransferase (decarboxylating) | H+ + Myristoyl-ACP + Malonyl-acyl-carrierprotein- => CO2 + ACP + 3-oxohexadecanoyl-acp | cytosol | 2.3.1.179, 2.3.1.41 | k141_160364_14586_13357 | -
rxn08434_c0: fatty-acyl-ACP hydrolase | H2O + Myristoyl-ACP => H+ + ACP + Myristic acid | cytosol | 3.1.2.14 | - | -
rxn05351_c0: Tetradecanoyl-[acyl-carrier protein]:malonyl-CoA C-acyltransferase(decarboxylating, oxoacyl- and enoyl-reducing and thioester-hydrolysing) | H+ + NADPH + (2E)-Tetradecenoyl-[acp] => NADP + Myristoyl-ACP | cytosol | 1.3.1.104, 1.3.1.10 | k141_160364_8837_8082 | -
rxn05355_c0: Dodecanoyl-[acyl-carrier protein]: malonyl-CoA C-acyltransferase(decarboxylating, oxoacyl- and enoyl-reducing and thioester-hydrolysing) | H+ + NADPH + (2E)-Dodecenoyl-[acp] => NADP + Dodecanoyl-ACP | cytosol | 1.3.1.10, 1.3.1.104, 1.3.1.39 | k141_160364_8837_8082 | -
rxn05994_c0: acyl-[acyl-carrier-protein]:NAD+ oxidoreductase | H+ + NADH + trans-2,3-Dehydroacyl-[acyl-carrier protein] => NAD + Acyl-[acyl-carrier protein] | cytosol | 1.3.1.9 | k141_160364_8840_8082 | -
rxn05995_c0: Acyl-[acyl-carrier protein]:NADP+ oxidoreductase (A-specific) | H+ + NADPH + trans-2,3-Dehydroacyl-[acyl-carrier protein] => NADP + Acyl-[acyl-carrier protein] | cytosol | 1.3.1.10, 1.3.1.104, 1.3.1.39 | k141_160364_8837_8082 | -
rxn06698_c0: (3R)-3-Hydroxypalmitoyl-[acyl-carrier protein] hydro-lyase | R-3-hydroxypalmitoyl-acyl-carrierprotein- <=> H2O + 2-Hexadecenoyl-[acyl-carrier protein] | cytosol | 4.2.1.59, 4.2.1.58, 4.2.1.60, 4.2.1.61 | - | -
rxn07579_c0: rxn07579 | H+ + NADH + (2E)-Octadecenoyl-[acp] => NAD + Stearoyl-[acyl-carrier protein] | cytosol | 1.3.1.9 | k141_160364_8840_8082 | -
rxn34724_c0: RXN-9548 | H2O + Stearoyl-[acyl-carrier protein] => H+ + ACP + ocdca | cytosol | 3.1.2.14 | - | -
rxn07976_c0: 3-hydroxyacyl-[acyl-carrier-protein] dehydratase (n-C12:1) | (R)-3-hydroxy-cis-dodec-5-enoyl-[acyl-carrier protein] => H2O + trans-3-cis-5-dodecenoyl-[acyl-carrier protein] | cytosol | 4.2.1.59, 4.2.1.58, 4.2.1.60, 4.2.1.61 | - | -
rxn08386_c0: enoyl-[acyl-carrier-protein] reductase (NADH) (n-C12:1) | H+ + NADH + trans-3-cis-5-dodecenoyl-[acyl-carrier protein] <=> NAD + cis-dodec-5-enoyl-[acyl-carrier protein] | cytosol | 1.3.1.9 | k141_160364_8840_8082 | -
rxn08387_c0: enoyl-[acyl-carrier-protein] reductase (NADPH) (n-C12:1) | H+ + NADPH + trans-3-cis-5-dodecenoyl-[acyl-carrier protein] <=> NADP + cis-dodec-5-enoyl-[acyl-carrier protein] | cytosol | 1.3.1.104, 1.3.1.10 | k141_160364_8837_8082 | -
rxn07977_c0: 3-hydroxyacyl-[acyl-carrier-protein] dehydratase (n-C14:1) | (R)-3-hydroxy-cis-myristol-7-eoyl-[acyl-carrier protein] => H2O + trans-3-cis-7-myristoleoyl-[acyl-carrier protein] | cytosol | 4.2.1.59, 4.2.1.58, 4.2.1.60, 4.2.1.61 | - | -
rxn08390_c0: enoyl-[acyl-carrier-protein] reductase (NADH) (n-C14:1) | H+ + NADH + trans-3-cis-7-myristoleoyl-[acyl-carrier protein] <=> NAD + Tetradecenoyl-ACP | cytosol | 1.3.1.9 | k141_160364_8840_8082 | -
rxn08391_c0: enoyl-[acyl-carrier-protein] reductase (NADPH) (n-C14:1) | H+ + NADPH + trans-3-cis-7-myristoleoyl-[acyl-carrier protein] <=> NADP + Tetradecenoyl-ACP | cytosol | 1.3.1.104, 1.3.1.10 | k141_160364_8837_8082 | -
rxn07978_c0: 3-hydroxyacyl-[acyl-carrier-protein] dehydratase (n-C16:1) | (R)-3-hydroxy-cis-palm-9-eoyl-[acyl-carrier protein] => H2O + trans-3-cis-9-palmitoleoyl-[acyl-carrier protein] | cytosol | 4.2.1.59, 4.2.1.58, 4.2.1.60, 4.2.1.61 | - | -
rxn08394_c0: enoyl-[acyl-carrier-protein] reductase (NADH) (n-C16:1) | H+ + NADH + trans-3-cis-9-palmitoleoyl-[acyl-carrier protein] <=> NAD + Hexadecenoyl-ACP | cytosol | 1.3.1.9 | k141_160364_8840_8082 | -
rxn08395_c0: enoyl-[acyl-carrier-protein] reductase (NADPH) (n-C16:1) | H+ + NADPH + trans-3-cis-9-palmitoleoyl-[acyl-carrier protein] <=> NADP + Hexadecenoyl-ACP | cytosol | 1.3.1.104, 1.3.1.10 | k141_160364_8837_8082 | -
rxn07979_c0: 3-hydroxyacyl-[acyl-carrier-protein] dehydratase (n-C18:0) | R-3-Hydroxyoctadecanoyl-acyl-carrierprotein- => H2O + trans-octadec-2-enoyl-[acyl-carrier protein] | cytosol | 4.2.1.59, 4.2.1.58, 4.2.1.60, 4.2.1.61 | - | -
rxn07980_c0: 3-hydroxyacyl-[acyl-carrier-protein] dehydratase (n-C18:1) | (R)-3-hydroxy-cis-vacc-11-enoyl-[acyl-carrier protein] => H2O + trans-3-cis-11-vacceoyl-[acyl-carrier protein] | cytosol | 4.2.1.59, 4.2.1.58, 4.2.1.60, 4.2.1.61 | - | -
rxn08398_c0: enoyl-[acyl-carrier-protein] reductase (NADH) (n-C18:1) | H+ + NADH + trans-3-cis-11-vacceoyl-[acyl-carrier protein] <=> NAD + Octadecenoyl-ACP | cytosol | 1.3.1.9 | k141_160364_8840_8082 | -
rxn08399_c0: enoyl-[acyl-carrier-protein] reductase (NADPH) (n-C18:1) | H+ + NADPH + trans-3-cis-11-vacceoyl-[acyl-carrier protein] <=> NADP + Octadecenoyl-ACP | cytosol | 1.3.1.104, 1.3.1.10 | k141_160364_8837_8082 | -
rxn09456_c0: fatty-acyl-ACP hydrolase | H2O + Octadecanoyl-ACP => H+ + ACP + ocdca | cytosol | 3.1.2.14 | - | -

Genes: k141_160364_8840_8082, k141_160364_14586_13357, k141_160364_8837_8082, k141_160364_14580_13354